Folate biosynthesis in [Clostridium] sp. CAG:245 & CIM:MAG 941 (metagenomic species pangenome msp_0546)
Subsystem of Gut microbiome atlas model msp_0546, a genome-scale metabolic model of [Clostridium] sp. CAG:245 & CIM:MAG 941 (metagenomic species pangenome msp_0546). It holds 7 reactions.
The model file names no subsystems; reactions are grouped by the subsystem or pathway that their identifiers have in BiGG, VMH, KEGG or MetaCyc, so a group may be only a fragment of its pathway.

1. GTP 7,8-8,9-dihydrolase, EC 3.5.4.16
   H2O + GTP => Formamidopyrimidine nucleoside triphosphate  (cytosol)

2. Formamidopyrimidine nucleoside triphosphate 7,8-8,9-dihydrolase, EC 3.5.4.16
   H2O + Formamidopyrimidine nucleoside triphosphate <=> Formate + H+ + 2,5-Diaminopyrimidine nucleoside triphosphate  (cytosol)

3. GTP 7,8-8,9-dihydrolase, EC 3.5.4.16, 6.-.-.-
   2,5-Diaminopyrimidine nucleoside triphosphate <=> 2,5-Diamino-6-(5'-triphosphoryl-3',4'-trihydroxy-2'-oxopentyl)- amino-4-oxopyrimidine  (cytosol)

4. 2-Amino-4-hydroxy-6-(erythro-1,2,3-trihydroxypropyl), EC 3.5.4.16
   2,5-Diamino-6-(5'-triphosphoryl-3',4'-trihydroxy-2'-oxopentyl)- amino-4-oxopyrimidine => H2O + 7,8-Dihydroneopterin 3'-triphosphate  (cytosol)

5. 2-Amino-4-hydroxy-6-(erythro-1,2,3-trihydroxypropyl), EC 4.2.3.12
   7,8-Dihydroneopterin 3'-triphosphate <=> H+ + Triphosphate + 6-Pyruvoyltetrahydropterin  (cytosol)

6. 2-Amino-4-hydroxy-6-(erythro-1,2,3-trihydroxypropyl), EC 3.1.3.1
   3 H2O + 7,8-Dihydroneopterin 3'-triphosphate => 3 Phosphate + 3 H+ + Dihydroneopterin  (cytosol)

7. Dihydroneopterin triphosphate pyrophosphatase, EC 3.6.1.-
   H2O + 7,8-Dihydroneopterin 3'-triphosphate => PPi + Dihydroneopterin phosphate  (cytosol)